One subsystem of YL44 (AGStecher/OMM12-Resource), a genome-scale metabolic model of Akkermansia muciniphila: 5 reactions and 3 genes.

- L-Serine + Homocysteine <-> H2O + Cystathionine in the cytosol. L-Serine hydro-lyase (adding homocysteine) (EC 4.2.1.22, 4.2.1.21), encoded by QQR34082_1.
- L-Serine + Selenohomocysteine <-> H2O + Selenocystathionine in the cytosol. L-Serine hydro-lyase (adding homocysteine) (EC 4.2.1.22, 4.2.1.21), encoded by QQR34082_1.
- L-Serine + Homocysteine <-> H2O + (2R)-2-azaniumyl-4-{[(2R)-2-azaniumyl-2-carboxylatoethyl]sulfanyl}butanoate in the cytosol. L-serine hydro-lyase (adding homocysteine; L-cystathionine-forming) (EC 4.2.1.22, 4.2.1.21), encoded by QQR34082_1.
- L-Cysteine + Sulfite -> H+ + H2S + L-Cysteate in the cytosol. L-cysteine hydrogen-sulfide-lyase (adding sulfite; L-cysteate-forming) (EC 4.4.1.10), encoded by QQR34081_1 or QQR34384_1.
- H+ + L-Serine + H2S <-> H2O + L-Cysteine in the cytosol. L-serine hydro-lyase (adding hydrogen sulfide, L-cysteine-forming) (EC 4.2.1.22, 4.2.1.21), encoded by QQR34082_1.

Genes: QQR34081_1, QQR34384_1, QQR34082_1

Subsystem: PWY-8359